Lactobacillus johnsonii strain UBA1155 (Tjmoutinho/Lactobacillus): Arginine and proline metabolism
Organism: Lactobacillus johnsonii
3 reactions and 2 genes.
The model file names no subsystems; reactions are grouped by the subsystem or pathway that their identifiers have in BiGG, VMH, KEGG or MetaCyc, so a group may be only a fragment of its pathway.

1. L-glutamate 5-semialdehyde dehydratase (spontaneous)
   L-Glutamate5-semialdehyde -> H2O + H+ + 1-Pyrroline-5-carboxylate  (cytosol)

2. N2-Acetyl-L-ornithine amidohydrolase, EC 3.5.1.14, 3.5.1.16
   H2O + N-Acetylornithine <-> Acetate + Ornithine  (cytosol)
   Genes: 33959_._345_._peg_._1738

3. L-ornithine carboxy-lyase (putrescine-forming), EC 4.1.1.17
   Ornithine + H+ -> CO2 + Putrescine  (cytosol)
   Genes: 33959_._345_._peg_._1716